Model Exported from COBRA Toolbox (emilpaulitz/PCM): MetaCyc:thiazole component of thiamine diphosphate biosynthesis III
Organism: an organism or community that the file does not name
4 reactions and 1 gene.

reaction | equation | compartment | EC | gene rule | PMID
R10685: NAD+:glycine ADP-D-ribosyltransferase (dehydroalanine-producing) | Glycine + H+, proton + [Protein]-L-cysteine + NAD+ + 1.22095 prot_Q38814 -> 3 H2O, water + Nicotinamide + ADP-5-ethyl-4-methylthiazole-2-carboxylate + [Protein]-dehydroalanine | chloroplast | 2.4.2.60 | At5g54770 | -
R10711 | H2O, water + ADP-5-ethyl-4-methylthiazole-2-carboxylate + 1.21148 prot_Q38814 -> Adenosine 5-monophosphate + 2 H+, proton + 2-(2-Carboxy-4-methylthiazol-5-yl)ethyl phosphate | chloroplast | - | At5g54770 | -
R10711_REV: (reversible) | Adenosine 5-monophosphate + 2 H+, proton + 2-(2-Carboxy-4-methylthiazol-5-yl)ethyl phosphate + 0.730471 prot_Q38814 -> H2O, water + ADP-5-ethyl-4-methylthiazole-2-carboxylate | chloroplast | - | At5g54770 | -
protCysRec_h: unknown reaction; added to make thiamine phostphate biosynthesis possible | H+, proton + [Protein]-dehydroalanine + Hydrosulfide + 0.448197 prot_standard -> [Protein]-L-cysteine | chloroplast | - | - | -